Lysine degradation in Leuconostoc carnosum (strain JB16)
Subsystem of Path2Models BMID000000142592, a genome-scale metabolic model of Leuconostoc carnosum (strain JB16). It holds 1 reaction and 1 gene.
The model assigns no subsystems; reactions are grouped by the KEGG pathway of their KEGG reaction, so a group may be only a fragment of its pathway. Arrows are two-way because the pipeline did not curate directions.

1. L-2-aminoadipate:2-oxoglutarate aminotransferase, EC 2.6.1.39
   2-oxoglutarate + L-2-aminoadipate <-> 2-oxoadipate(2-) + L-glutamate  (intracellular)
   Genes: C270_07680